A KEGG organism pathway
Organism: Shewanella woodyi (Prokaryotes > Bacteria > other Gammaproteobacteria > Shewanella)
Projected from a reference pathway through KEGG orthologs, so not all of it need apply to this organism.

## Reaction sequence 1
(1) ADP => dADP. dADP + Thioredoxin disulfide + H2O <=> Thioredoxin + ADP (R02017, EC 1.17.4.1). Catalysed by ribonucleoside-diphosphate reductase alpha chain: Swoo_2303; ribonucleoside-diphosphate reductase beta chain: Swoo_2302.
(2) dADP <=> dATP. ATP + dADP <=> ADP + dATP (R01137, EC 2.7.4.6). Catalysed by nucleoside-diphosphate kinase: Swoo_1783.
(3) New starting compound: GDP => dGDP. dGDP + Thioredoxin disulfide + H2O <=> GDP + Thioredoxin (R02019, EC 1.17.4.1). Catalysed by ribonucleoside-diphosphate reductase alpha chain: Swoo_2303; ribonucleoside-diphosphate reductase beta chain: Swoo_2302.
(4) dGDP <=> dGTP. ATP + dGDP <=> ADP + dGTP (R01857, EC 2.7.4.6). Catalysed by nucleoside-diphosphate kinase: Swoo_1783.
(5) New starting compound: CDP => dCDP. dCDP + Thioredoxin disulfide + H2O <=> Thioredoxin + CDP (R02024, EC 1.17.4.1). Catalysed by ribonucleoside-diphosphate reductase alpha chain: Swoo_2303; ribonucleoside-diphosphate reductase beta chain: Swoo_2302.
(6) dCDP <=> dCTP. ATP + dCDP <=> ADP + dCTP (R02326, EC 2.7.4.6). Catalysed by nucleoside-diphosphate kinase: Swoo_1783.
(7) New starting compound: UDP <=> dUDP. dUDP + Thioredoxin disulfide + H2O <=> Thioredoxin + UDP (R02018, EC 1.17.4.1). Catalysed by ribonucleoside-diphosphate reductase alpha chain: Swoo_2303; ribonucleoside-diphosphate reductase beta chain: Swoo_2302.
(8) dUDP <=> dUTP. ATP + dUDP <=> ADP + dUTP (R02331, EC 2.7.4.6). Catalysed by nucleoside-diphosphate kinase: Swoo_1783.

## Reaction sequence 2
(1) UDP <=> dUDP. Reaction R02018 (Swoo_2303, Swoo_2302), as in step 7 of reaction sequence 1.
(2) dUDP <=> dUTP. Reaction R02331 (Swoo_1783), as in step 8 of reaction sequence 1.
(3) dUTP => dUMP. dUTP + H2O <=> dUMP + Diphosphate (R02100, EC 3.6.1.23). Catalysed by dUTP diphosphatase: Swoo_4563.
(4) dUMP => dTMP. dUMP + 5,10-Methylenetetrahydrofolate <=> Dihydrofolate + dTMP (R02101, EC 2.1.1.45). Catalysed by thymidylate synthase: Swoo_1230.
(5) dTMP => dTDP. ATP + dTMP <=> ADP + dTDP (R02094, EC 2.7.4.9). Catalysed by dTMP kinase: Swoo_1982.
(6) dTDP <=> dTTP. ATP + dTDP <=> ADP + dTTP (R02093, EC 2.7.4.6). Catalysed by nucleoside-diphosphate kinase: Swoo_1783.

## Reaction sequence 3
(1) IMP => Xanthosine 5'-phosphate. IMP + NAD+ + H2O <=> Xanthosine 5'-phosphate + NADH + H+ (R01130, EC 1.1.1.205). Catalysed by IMP dehydrogenase: Swoo_1559.
(2) Xanthosine 5'-phosphate => GMP. ATP + Xanthosine 5'-phosphate + Ammonia <=> AMP + Diphosphate + GMP (R01230, EC 6.3.5.2). Catalysed by GMP synthase (glutamine-hydrolysing): Swoo_1560. Alternatively: ATP + Xanthosine 5'-phosphate + L-Glutamine + H2O <=> AMP + Diphosphate + GMP + L-Glutamate (R01231, EC 6.3.5.2). Catalysed by GMP synthase (glutamine-hydrolysing): Swoo_1560.
(3) GMP <=> GDP. ATP + GMP <=> ADP + GDP (R00332, EC 2.7.4.8). Catalysed by guanylate kinase: Swoo_4581.
(4) GDP <=> GTP. ATP + GDP <=> ADP + GTP (R00330, EC 2.7.4.6). Catalysed by nucleoside-diphosphate kinase: Swoo_1783.

## Reaction sequence 4
(1) UMP <=> UDP. ATP + UMP <=> ADP + UDP (R00158, EC 2.7.4.22). Catalysed by uridylate kinase: Swoo_3279.
(2) UDP <=> UTP. ATP + UDP <=> ADP + UTP (R00156, EC 2.7.4.6). Catalysed by nucleoside-diphosphate kinase: Swoo_1783.
(3) UTP => CTP. ATP + UTP + Ammonia <=> ADP + Orthophosphate + CTP (R00571, EC 6.3.4.2). Catalysed by CTP synthase: Swoo_3351. Alternatively: ATP + UTP + L-Glutamine + H2O <=> ADP + Orthophosphate + CTP + L-Glutamate (R00573, EC 6.3.4.2). Catalysed by CTP synthase: Swoo_3351.
(4) CTP <=> CDP. ATP + CDP <=> ADP + CTP (R00570, EC 2.7.4.6). Catalysed by nucleoside-diphosphate kinase: Swoo_1783.

## Reaction sequence 5
(1) IMP => N6-(1,2-Dicarboxyethyl)-AMP. GTP + IMP + L-Aspartate <=> GDP + Orthophosphate + N6-(1,2-Dicarboxyethyl)-AMP (R01135, EC 6.3.4.4). Catalysed by adenylosuccinate synthase: Swoo_4219.
(2) N6-(1,2-Dicarboxyethyl)-AMP => AMP. N6-(1,2-Dicarboxyethyl)-AMP <=> Fumarate + AMP (R01083, EC 4.3.2.2). Catalysed by adenylosuccinate lyase: Swoo_2707.
(3) AMP <=> ADP. ATP + AMP <=> 2 ADP (R00127, EC 2.7.4.3). Catalysed by adenylate kinase: Swoo_1798.
(4) ADP <=> ATP. ATP + NDP <=> ADP + Nucleoside triphosphate (R00331, EC 2.7.4.6). Catalysed by nucleoside-diphosphate kinase: Swoo_1783.

## Reaction sequence 6 (genes listed for only part of it)
(1) AMP => IMP. Reaction R00181. No gene is listed for this step.
(2) IMP => Inosine. IMP + H2O <=> Inosine + Orthophosphate (R01126, EC 3.1.3.5, 3.1.3.-). Catalysed by 5'-nucleotidase: Swoo_1539; 5'-nucleotidase: Swoo_2746; 5'/3'-nucleotidase: Swoo_3345; 5'-nucleotidase / UDP-sugar diphosphatase: Swoo_1951, Swoo_1952; GMP/IMP 5'-nucleotidase: Swoo_4719.
(3) From the substrate of step 1: AMP => Adenosine. AMP + H2O <=> Adenosine + Orthophosphate (R00183, EC 3.1.3.5). Catalysed by 5'-nucleotidase: Swoo_1539; 5'-nucleotidase: Swoo_2746; 5'/3'-nucleotidase: Swoo_3345; 5'-nucleotidase / UDP-sugar diphosphatase: Swoo_1951, Swoo_1952.
(4) Adenosine => Inosine. Adenosine + H2O <=> Inosine + Ammonia (R01560, EC 3.5.4.4). Catalysed by adenosine deaminase: Swoo_1121; purine-nucleoside/S-methyl-5'-thioadenosine phosphorylase / adenosine deaminase: Swoo_3721.
(5) Inosine <=> Hypoxanthine. Inosine + Orthophosphate <=> Hypoxanthine + alpha-D-Ribose 1-phosphate (R01863, EC 2.4.2.1). Catalysed by purine-nucleoside phosphorylase: Swoo_3422, Swoo_3546, Swoo_3884; purine-nucleoside/S-methyl-5'-thioadenosine phosphorylase / adenosine deaminase: Swoo_3721.
(6) Hypoxanthine => Xanthine. Reaction R01768 or R01769. No gene is listed for this step.
(7) Xanthine => Urate. Reaction R02103 or R02107. No gene is listed for this step.

## Reaction sequence 7 (genes listed for only part of it)
(1) GMP => Guanosine. GMP + H2O <=> Guanosine + Orthophosphate (R01227, EC 3.1.3.5, 3.1.3.-). Catalysed by 5'-nucleotidase: Swoo_1539; 5'-nucleotidase: Swoo_2746; 5'/3'-nucleotidase: Swoo_3345; 5'-nucleotidase / UDP-sugar diphosphatase: Swoo_1951, Swoo_1952; GMP/IMP 5'-nucleotidase: Swoo_4719.
(2) Guanosine <=> Guanine. Guanosine + Orthophosphate <=> Guanine + alpha-D-Ribose 1-phosphate (R02147, EC 2.4.2.1). Catalysed by purine-nucleoside phosphorylase: Swoo_3422, Swoo_3546, Swoo_3884; purine-nucleoside/S-methyl-5'-thioadenosine phosphorylase / adenosine deaminase: Swoo_3721.
(3) Guanine => Xanthine. Reaction R01676. No gene is listed for this step.
(4) Xanthine => Urate. Reaction R02103 or R02107. No gene is listed for this step.

## Further reactions
* AMP => Adenine. AMP + H2O <=> Adenine + D-Ribose 5-phosphate (R00182, EC 3.2.2.4). Catalysed by pyrimidine/purine-5'-nucleotide nucleosidase: Swoo_3459.
* Adenine <=> AMP. AMP + Diphosphate <=> Adenine + 5-Phospho-alpha-D-ribose 1-diphosphate (R00190, EC 2.4.2.7). Catalysed by adenine phosphoribosyltransferase: Swoo_1792.
* Hypoxanthine => IMP. IMP + Diphosphate <=> Hypoxanthine + 5-Phospho-alpha-D-ribose 1-diphosphate (R01132, EC 2.4.2.8). Catalysed by hypoxanthine phosphoribosyltransferase: Swoo_3818.
* dGTP => Deoxyguanosine. dGTP + H2O <=> Deoxyguanosine + Triphosphate (R01856, EC 3.1.5.1). Catalysed by dGTPase: Swoo_2264.
* dGMP => Deoxyguanosine. dGMP + H2O <=> Deoxyguanosine + Orthophosphate (R01968, EC 3.1.3.5, 3.1.3.89). Catalysed by 5'-nucleotidase: Swoo_1539; 5'-nucleotidase: Swoo_2746; 5'/3'-nucleotidase: Swoo_3345; 5'-deoxynucleotidase: Swoo_2265; 5'-nucleotidase / UDP-sugar diphosphatase: Swoo_1951, Swoo_1952.
* Deoxyguanosine <=> Guanine. Deoxyguanosine + Orthophosphate <=> Guanine + 2-Deoxy-D-ribose 1-phosphate (R01969, EC 2.4.2.1). Catalysed by purine-nucleoside phosphorylase: Swoo_3422, Swoo_3546, Swoo_3884.
* Guanine => GMP. GMP + Diphosphate <=> Guanine + 5-Phospho-alpha-D-ribose 1-diphosphate (R01229, EC 2.4.2.8). Catalysed by hypoxanthine phosphoribosyltransferase: Swoo_3818.
* dGMP <=> dGDP. ATP + dGMP <=> ADP + dGDP (R02090, EC 2.7.4.8). Catalysed by guanylate kinase: Swoo_4581.
* CMP => Cytosine. CMP + H2O <=> Cytosine + D-Ribose 5-phosphate (R00510, EC 3.2.2.10). Catalysed by pyrimidine/purine-5'-nucleotide nucleosidase: Swoo_3459.
* Cytosine => Uracil. Cytosine + H2O <=> Uracil + Ammonia (R00974, EC 3.5.4.1). Catalysed by cytosine/creatinine deaminase: Swoo_1853.
* Uracil => UMP. UMP + Diphosphate <=> Uracil + 5-Phospho-alpha-D-ribose 1-diphosphate (R00966, EC 2.4.2.9). Catalysed by uracil phosphoribosyltransferase: Swoo_2743.
* UMP => Uridine. UMP + H2O <=> Uridine + Orthophosphate (R00963, EC 3.1.3.5, 3.1.3.-). Catalysed by 5'-nucleotidase: Swoo_1539; 5'-nucleotidase: Swoo_2746; 5'/3'-nucleotidase: Swoo_3345; pyrimidine 5'-nucleotidase: Swoo_2232; 5'-nucleotidase / UDP-sugar diphosphatase: Swoo_1951, Swoo_1952.
* Uridine => UMP. ATP + Uridine <=> ADP + UMP (R00964, EC 2.7.1.48). Catalysed by uridine kinase: Swoo_1979.
* UMP => Uracil. UMP + H2O <=> Uracil + D-Ribose 5-phosphate (R12955, EC 3.2.2.10). Catalysed by pyrimidine/purine-5'-nucleotide nucleosidase: Swoo_3459.
* Uridine => UMP. GTP + Uridine <=> GDP + UMP (R00968, EC 2.7.1.48). Catalysed by uridine kinase: Swoo_1979.
* Uridine => Uracil. Uridine + H2O <=> Uracil + D-Ribose (R01080, EC 3.2.2.3, 3.2.2.8). Catalysed by pyrimidine-specific ribonucleoside hydrolase: Swoo_1120.
* Uridine <=> Uracil. Uridine + Orthophosphate <=> Uracil + alpha-D-Ribose 1-phosphate (R01876, EC 2.4.2.3). Catalysed by uridine phosphorylase: Swoo_4509.
* CMP => Cytidine. CMP + H2O <=> Cytidine + Orthophosphate (R00511, EC 3.1.3.5, 3.1.3.-). Catalysed by 5'-nucleotidase: Swoo_1539; 5'-nucleotidase: Swoo_2746; 5'/3'-nucleotidase: Swoo_3345; pyrimidine 5'-nucleotidase: Swoo_2232; 5'-nucleotidase / UDP-sugar diphosphatase: Swoo_1951, Swoo_1952.
* Cytidine => CMP. ATP + Cytidine <=> ADP + CMP (R00513, EC 2.7.1.48). Catalysed by uridine kinase: Swoo_1979.
* CMP <=> CDP. ATP + CMP <=> ADP + CDP (R00512, EC 2.7.4.25). Catalysed by CMP/dCMP kinase: Swoo_2310.
* Cytidine => CMP. GTP + Cytidine <=> GDP + CMP (R00517, EC 2.7.1.48). Catalysed by uridine kinase: Swoo_1979.
* Cytidine => Uridine. Cytidine + H2O <=> Uridine + Ammonia (R01878, EC 3.5.4.5). Catalysed by cytidine deaminase: Swoo_2048.
* Cytidine => Cytosine. Cytidine + H2O <=> Cytosine + D-Ribose (R02137, EC 3.2.2.8). Catalysed by pyrimidine-specific ribonucleoside hydrolase: Swoo_1120.
* dCMP => dUMP. dCMP + H2O <=> dUMP + Ammonia (R01663, EC 3.5.4.12). Catalysed by dCMP deaminase: Swoo_3945.
* dUMP => dUDP. ATP + dUMP <=> ADP + dUDP (R02098, EC 2.7.4.9). Catalysed by dTMP kinase: Swoo_1982.
* dUMP => Deoxyuridine. dUMP + H2O <=> Deoxyuridine + Orthophosphate (R02102, EC 3.1.3.5, 3.1.3.89, 3.1.3.-). Catalysed by 5'-nucleotidase: Swoo_1539; 5'-nucleotidase: Swoo_2746; 5'/3'-nucleotidase: Swoo_3345; 5'-deoxynucleotidase: Swoo_2265; pyrimidine 5'-nucleotidase: Swoo_2232; 5'-nucleotidase / UDP-sugar diphosphatase: Swoo_1951, Swoo_1952.
* Deoxyuridine => dUMP. ATP + Deoxyuridine <=> ADP + dUMP (R02099, EC 2.7.1.21). Catalysed by thymidine kinase: Swoo_3233.
* dCMP => Deoxycytidine. dCMP + H2O <=> Deoxycytidine + Orthophosphate (R01664, EC 3.1.3.5, 3.1.3.89, 3.1.3.-). Catalysed by 5'-nucleotidase: Swoo_1539; 5'-nucleotidase: Swoo_2746; 5'/3'-nucleotidase: Swoo_3345; 5'-deoxynucleotidase: Swoo_2265; pyrimidine 5'-nucleotidase: Swoo_2232; 5'-nucleotidase / UDP-sugar diphosphatase: Swoo_1951, Swoo_1952.
* dCMP <=> dCDP. ATP + dCMP <=> ADP + dCDP (R01665, EC 2.7.4.25). Catalysed by CMP/dCMP kinase: Swoo_2310.
* Deoxycytidine => Deoxyuridine. Deoxycytidine + H2O <=> Deoxyuridine + Ammonia (R02485, EC 3.5.4.5). Catalysed by cytidine deaminase: Swoo_2048.
* dTMP => Thymidine. dTMP + H2O <=> Thymidine + Orthophosphate (R01569, EC 3.1.3.5, 3.1.3.89, 3.1.3.-). Catalysed by 5'-nucleotidase: Swoo_1539; 5'-nucleotidase: Swoo_2746; 5'/3'-nucleotidase: Swoo_3345; 5'-deoxynucleotidase: Swoo_2265; pyrimidine 5'-nucleotidase: Swoo_2232; 5'-nucleotidase / UDP-sugar diphosphatase: Swoo_1951, Swoo_1952.
* Thymidine => dTMP. ATP + Thymidine <=> ADP + dTMP (R01567, EC 2.7.1.21). Catalysed by thymidine kinase: Swoo_3233.
* dTMP => Thymine. dTMP + H2O <=> Thymine + 2-Deoxy-D-ribose 1-phosphate (R12956, EC 3.2.2.10). Catalysed by pyrimidine/purine-5'-nucleotide nucleosidase: Swoo_3459.
* Thymidine <=> Thymine. Thymidine + Orthophosphate <=> Thymine + 2-Deoxy-D-ribose 1-phosphate (R01570, EC 2.4.2.4). Catalysed by thymidine phosphorylase: Swoo_3548.
* dTTP => dTMP. dTTP + H2O <=> dTMP + Diphosphate (R11323, EC 3.6.1.9, 3.6.1.-). Catalysed by nucleoside triphosphate diphosphatase: Swoo_3352; nucleoside triphosphate pyrophosphatase: Swoo_4399.
* Inosine <=> IMP. ATP + Inosine <=> ADP + IMP (R01131, EC 2.7.1.73). Catalysed by inosine kinase: Swoo_1799.
* Adenosine <=> Adenine. Adenosine + Orthophosphate <=> Adenine + alpha-D-Ribose 1-phosphate (R01561, EC 2.4.2.1). Catalysed by purine-nucleoside phosphorylase: Swoo_3422, Swoo_3546, Swoo_3884; purine-nucleoside/S-methyl-5'-thioadenosine phosphorylase / adenosine deaminase: Swoo_3721.
* Xanthine => Xanthosine 5'-phosphate. Xanthosine 5'-phosphate + Diphosphate <=> Xanthine + 5-Phospho-alpha-D-ribose 1-diphosphate (R02142, EC 2.4.2.8). Catalysed by hypoxanthine phosphoribosyltransferase: Swoo_3818.
* Xanthosine 5'-phosphate => Xanthosine. Xanthosine 5'-phosphate + H2O <=> Xanthosine + Orthophosphate (R02719, EC 3.1.3.5). Catalysed by 5'-nucleotidase: Swoo_1539; 5'-nucleotidase: Swoo_2746; 5'/3'-nucleotidase: Swoo_3345; 5'-nucleotidase / UDP-sugar diphosphatase: Swoo_1951, Swoo_1952.
* Xanthosine <=> Xanthine. Xanthosine + Orthophosphate <=> Xanthine + alpha-D-Ribose 1-phosphate (R02297, EC 2.4.2.1). Catalysed by purine-nucleoside phosphorylase: Swoo_3422, Swoo_3546, Swoo_3884.
* ATP => AMP. ATP + H2O <=> AMP + Diphosphate (R00087, EC 3.6.1.9). Catalysed by nucleoside triphosphate diphosphatase: Swoo_3352.
* ATP => dATP. ATP + Formate <=> dATP + CO2 + H2O (R11634, EC 1.1.98.6). Catalysed by ribonucleoside-triphosphate reductase (formate): Swoo_3049.
* GTP => GMP. GTP + H2O <=> GMP + Diphosphate (R00426, EC 3.6.1.9). Catalysed by nucleoside triphosphate diphosphatase: Swoo_3352.
* GTP => dGTP. GTP + Formate <=> dGTP + CO2 + H2O (R11633, EC 1.1.98.6). Catalysed by ribonucleoside-triphosphate reductase (formate): Swoo_3049.
* UTP => UMP. UTP + H2O <=> UMP + Diphosphate (R00662, EC 3.6.1.9, 3.6.1.-). Catalysed by nucleoside triphosphate diphosphatase: Swoo_3352; nucleoside triphosphate pyrophosphatase: Swoo_4399; UTP pyrophosphatase: Swoo_3056.
* UTP => dUTP. UTP + Formate <=> dUTP + CO2 + H2O (R11635, EC 1.1.98.6). Catalysed by ribonucleoside-triphosphate reductase (formate): Swoo_3049.
* CTP => CMP. CTP + H2O <=> CMP + Diphosphate (R00515, EC 3.6.1.9, 3.6.1.-). Catalysed by nucleoside triphosphate diphosphatase: Swoo_3352; nucleoside triphosphate pyrophosphatase: Swoo_4399.
* CTP => dCTP. CTP + Formate <=> dCTP + CO2 + H2O (R11636, EC 1.1.98.6). Catalysed by ribonucleoside-triphosphate reductase (formate): Swoo_3049.
* Guanosine <=> GMP. ATP + Guanosine <=> ADP + GMP (R01228, EC 2.7.1.73). Catalysed by inosine kinase: Swoo_1799.
* XTP => Xanthosine 5'-phosphate. XTP + H2O <=> Xanthosine 5'-phosphate + Diphosphate (R02720, EC 3.6.1.66). Catalysed by XTP/dITP diphosphohydrolase: Swoo_1327.
* dIDP <=> dITP. ATP + dIDP <=> ADP + dITP (R03530, EC 2.7.4.6). Catalysed by nucleoside-diphosphate kinase: Swoo_1783.
* dITP => 2'-Deoxyinosine 5'-phosphate. dITP + H2O <=> 2'-Deoxyinosine 5'-phosphate + Diphosphate (R03531, EC 3.6.1.66). Catalysed by XTP/dITP diphosphohydrolase: Swoo_1327.
* 2'-Deoxyinosine 5'-phosphate => Deoxyinosine. 2'-Deoxyinosine 5'-phosphate + H2O <=> Deoxyinosine + Orthophosphate (R12958, EC 3.1.3.5, 3.1.3.89). Catalysed by 5'-nucleotidase: Swoo_1539; 5'-nucleotidase: Swoo_2746; 5'/3'-nucleotidase: Swoo_3345; 5'-deoxynucleotidase: Swoo_2265; 5'-nucleotidase / UDP-sugar diphosphatase: Swoo_1951, Swoo_1952.
* Deoxyinosine <=> Hypoxanthine. Deoxyinosine + Orthophosphate <=> Hypoxanthine + 2-Deoxy-D-ribose 1-phosphate (R02748, EC 2.4.2.1). Catalysed by purine-nucleoside phosphorylase: Swoo_3422, Swoo_3546, Swoo_3884.
* XTP => XDP. XTP + H2O <=> XDP + Orthophosphate (R12589, EC 3.6.1.73). Catalysed by inosine/xanthosine triphosphatase: Swoo_0862.
* ITP => IDP. ITP + H2O <=> IDP + Orthophosphate (R00719, EC 3.6.1.73). Catalysed by inosine/xanthosine triphosphatase: Swoo_0862.
* IDP <=> ITP. ATP + IDP <=> ADP + ITP (R00722, EC 2.7.4.6). Catalysed by nucleoside-diphosphate kinase: Swoo_1783.
* dAMP <=> dADP. ATP + dAMP <=> ADP + dADP (R01547, EC 2.7.4.3). Catalysed by adenylate kinase: Swoo_1798.
* dAMP => Deoxyadenosine. dAMP + H2O <=> Deoxyadenosine + Orthophosphate (R02088, EC 3.1.3.5, 3.1.3.89). Catalysed by 5'-nucleotidase: Swoo_1539; 5'-nucleotidase: Swoo_2746; 5'/3'-nucleotidase: Swoo_3345; 5'-deoxynucleotidase: Swoo_2265; 5'-nucleotidase / UDP-sugar diphosphatase: Swoo_1951, Swoo_1952.
* Deoxyadenosine => Deoxyinosine. Deoxyadenosine + H2O <=> Deoxyinosine + Ammonia (R02556, EC 3.5.4.4). Catalysed by adenosine deaminase: Swoo_1121.
* Deoxyadenosine <=> Adenine. Deoxyadenosine + Orthophosphate <=> Adenine + 2-Deoxy-D-ribose 1-phosphate (R02557, EC 2.4.2.1). Catalysed by purine-nucleoside phosphorylase: Swoo_3422, Swoo_3546, Swoo_3884.

Name of this pathway: Nucleotide metabolism - Shewanella woodyi
KEGG pathway swd01232
Class: Pathway map

## Modules complete in this genome
* Adenine ribonucleotide biosynthesis, IMP => ADP,ATP (M00049)
* Guanine ribonucleotide biosynthesis, IMP => GDP,GTP (M00050)
* Pyrimidine ribonucleotide biosynthesis, UMP => UDP/UTP,CDP/CTP (M00052)
* Deoxyribonucleotide biosynthesis, ADP/GDP/CDP/UDP => dATP/dGTP/dCTP/dUTP (M00053)
* Pyrimidine deoxyribonucleotide biosynthesis, UDP => dTTP (M00938)
